One subsystem of 208224.0 (lanl/friendlyNets), a genome-scale metabolic model of Enterobacter kobei: 6 reactions and 9 genes.
The model file names no subsystems; reactions are grouped by the subsystem or pathway that their identifiers have in BiGG, VMH, KEGG or MetaCyc, so a group may be only a fragment of its pathway.

reaction | equation | compartment | EC | gene rule | PMID
nitrous-oxide:NAD+ oxidoreductase | 2 NO + NADH + H+ ⇌ Nitrous oxide + H2O + NAD | cytosol | 1.7.1.14 | WP_014884993.1 | -
ammonium-hydroxide:NADP+ oxidoreductase | 3 NADH + 5 H+ + Nitrite → 2 H2O + 3 NAD + NH3 | cytosol | 1.6.6.-, 1.7.1.15, 1.7.1.4 | WP_014884180.1 and (nirB or WP_023337394.1) and nirD | -
carbonate hydro-lyase (carbon-dioxide-forming) | H+ + H2CO3 ⇌ H2O + CO2 | cytosol | 4.2.1.1 | WP_014885444.1 or LCD42_RS09250 or can | -
ammonia:NAD+ oxidoreductase | H2O + NAD + NH3 ⇌ Hydroxylamine + NADH + 2 H+ | cytosol | 1.7.1.10, 1.7.99.1 | WP_023337003.1 | -
Nitrite reductase (NAD(P)H) | 3 NADPH + 5 H+ + Nitrite → 2 H2O + 3 NADP + NH3 | cytosol | 1.7.1.4 | nirB or WP_023337394.1 or nirD | -
carbamate hydro-lyase | 2 H+ + Carbamate → CO2 + NH3 | cytosol | 3.5.1.110, 4.2.1.104 | - | -

Subsystem: Nitrogen metabolism